Pathway: Carbon metabolism - Metallosphaera sedula DSM 5348
KEGG pathway mse01200
Organism: Metallosphaera sedula DSM 5348 (Prokaryotes > Archaea > Thermoproteota > Metallosphaera)
Projected from a reference pathway through KEGG orthologs, so not all of it need apply to this organism.
Class: Pathway map

Carbon metabolism is the most basic aspect of life. This map presents an overall view of central carbon metabolism, where the number of carbons is shown for each compound denoted by a circle, excluding a cofactor (CoA, CoM, THF, or THMPT) that is replaced by an asterisk. The map contains carbon utilization pathways of glycolysis (map00010), pentose phosphate pathway (map00030), and citrate cycle (map00020), and six known carbon fixation pathways (map00710 and map00720) as well as some pathways of methane metabolism (map00680). The six carbon fixation pathways are: (1) reductive pentose phosphate cycle (Calvin cycle) in plants and cyanobacteria that perform oxygenic photosynthesis, (2) reductive citrate cycle in photosynthetic green sulfur bacteria and some chemolithoautotrophs, (3) 3-hydroxypropionate bi-cycle in photosynthetic green nonsulfur bacteria, two variants of 4-hydroxybutyrate pathways in Crenarchaeota called (4) hydroxypropionate-hydroxybutyrate cycle and (5) dicarboxylate-hydroxybutyrate cycle, and (6) reductive acetyl-CoA pathway in methanogenic bacteria.

Hydroxypropionate-hydroxybutylate cycle (module M00375, complete in this genome):
(1) Acetyl-CoA => Malonyl-CoA. ATP + Acetyl-CoA + HCO3- <=> ADP + Orthophosphate + Malonyl-CoA (R00742, EC 6.4.1.2). Catalysed by acetyl-CoA/propionyl-CoA carboxylase: Msed_0147; acetyl-CoA/propionyl-CoA carboxylase: Msed_1375; biotin carboxyl carrier protein: Msed_0148.
(2) Malonyl-CoA => 3-Oxopropanoate. 3-Oxopropanoate + CoA + NADP+ <=> Malonyl-CoA + NADPH + H+ (R00740, EC 1.2.1.75). Catalysed by malonyl-CoA/succinyl-CoA reductase (NADPH): Msed_0709.
(3) 3-Oxopropanoate => 3-Hydroxypropanoate. 3-Hydroxypropanoate + NADP+ <=> 3-Oxopropanoate + NADPH + H+ (R09289, EC 1.1.1.298). Catalysed by 3-hydroxypropionate dehydrogenase (NADP+): Msed_1993.
(4) 3-Hydroxypropanoate => 3-Hydroxypropionyl-CoA. 3-Hydroxypropionyl-CoA + Diphosphate + AMP <=> 3-Hydroxypropanoate + CoA + ATP (R09286, EC 6.2.1.36). Catalysed by 3-hydroxypropionyl-coenzyme A synthetase: Msed_1456.
(5) 3-Hydroxypropionyl-CoA => Propenoyl-CoA. 3-Hydroxypropionyl-CoA <=> Propenoyl-CoA + H2O (R03045, EC 4.2.1.116). Catalysed by 3-hydroxypropionyl-coenzyme A dehydratase: Msed_2001.
(6) Propenoyl-CoA => Propanoyl-CoA. Propanoyl-CoA + NADP+ <=> Propenoyl-CoA + NADPH + H+ (R00919, EC 1.3.1.84). Catalysed by acryloyl-coenzyme A reductase: Msed_1426.
(7) Propanoyl-CoA => (S)-Methylmalonyl-CoA. ATP + Propanoyl-CoA + HCO3- <=> ADP + Orthophosphate + (S)-Methylmalonyl-CoA (R01859, EC 6.4.1.3). Catalysed by acetyl-CoA/propionyl-CoA carboxylase: Msed_0147; acetyl-CoA/propionyl-CoA carboxylase: Msed_1375; biotin carboxyl carrier protein: Msed_0148.
(8) (S)-Methylmalonyl-CoA => (R)-Methylmalonyl-CoA. (R)-Methylmalonyl-CoA <=> (S)-Methylmalonyl-CoA (R02765, EC 5.1.99.1). Catalysed by methylmalonyl-CoA/ethylmalonyl-CoA epimerase: Msed_0639.
(9) (R)-Methylmalonyl-CoA <=> Succinyl-CoA (R00833, EC 5.4.99.2). Catalysed by methylmalonyl-CoA mutase, N-terminal domain: Msed_0638; methylmalonyl-CoA mutase, C-terminal domain: Msed_2055.
(10) Succinyl-CoA => Succinate semialdehyde. Succinyl-CoA + NADPH + H+ <=> Succinate semialdehyde + NADP+ + CoA (R09280, EC 1.2.1.76). Catalysed by malonyl-CoA/succinyl-CoA reductase (NADPH): Msed_0709; succinyl-CoA reductase: Msed_1119, Msed_1774.
(11) Succinate semialdehyde <=> 4-Hydroxybutanoic acid. 4-Hydroxybutanoic acid + NADP+ <=> Succinate semialdehyde + H+ + NADPH (R09281, EC 1.1.1.-). Catalysed by succinate semialdehyde reductase (NADPH): Msed_1424.
(12) 4-Hydroxybutanoic acid => 4-Hydroxybutyryl-CoA. 4-Hydroxybutanoic acid + ATP + CoA <=> 4-Hydroxybutyryl-CoA + AMP + Diphosphate (R09279, EC 6.2.1.40). Catalysed by 4-hydroxybutyrate---CoA ligase (AMP-forming): Msed_0406; 4-hydroxybutyrate---CoA ligase (AMP-forming): Msed_1422; 4-hydroxybutyrate---CoA ligase (AMP-forming): Msed_0394.
(13) 4-Hydroxybutyryl-CoA <=> Crotonoyl-CoA. 4-Hydroxybutyryl-CoA <=> Crotonoyl-CoA + H2O (R10782, EC 4.2.1.120). Catalysed by 4-hydroxybutyryl-CoA dehydratase / vinylacetyl-CoA-Delta-isomerase: Msed_1220, Msed_1321.
(14) Crotonoyl-CoA <=> (S)-3-Hydroxybutanoyl-CoA. (S)-3-Hydroxybutanoyl-CoA <=> Crotonoyl-CoA + H2O (R03026, EC 4.2.1.17). Catalysed by enoyl-CoA hydratase / 3-hydroxyacyl-CoA dehydrogenase: Msed_0389, Msed_0399, Msed_1423.
(15) (S)-3-Hydroxybutanoyl-CoA <=> Acetoacetyl-CoA. (S)-3-Hydroxybutanoyl-CoA + NAD+ <=> Acetoacetyl-CoA + NADH + H+ (R01975, EC 1.1.1.35). Catalysed by enoyl-CoA hydratase / 3-hydroxyacyl-CoA dehydrogenase: Msed_0389, Msed_0399, Msed_1423.
(16) Acetoacetyl-CoA <=> Acetyl-CoA. 2 Acetyl-CoA <=> CoA + Acetoacetyl-CoA (R00238, EC 2.3.1.9). Catalysed by acetyl-CoA C-acetyltransferase: Msed_0270, Msed_0271, Msed_0386, Msed_0396, Msed_0656, Msed_1290, Msed_1647.

Dicarboxylate-hydroxybutyrate cycle (module M00374, complete in this genome):
(1) Acetyl-CoA <=> Pyruvate. 2 Reduced ferredoxin + Acetyl-CoA + CO2 + 2 H+ <=> 2 Oxidized ferredoxin + Pyruvate + CoA (R01196, EC 1.2.7.1, 1.2.7.11). Catalysed by pyruvate ferredoxin oxidoreductase alpha subunit: Msed_0308, Msed_0509, Msed_1200; pyruvate ferredoxin oxidoreductase beta subunit: Msed_0309, Msed_0510, Msed_1199; pyruvate ferredoxin oxidoreductase delta subunit: Msed_0307, Msed_0508, Msed_1201; pyruvate ferredoxin oxidoreductase gamma subunit: Msed_0306, Msed_0507; 2-oxoglutarate/2-oxoacid ferredoxin oxidoreductase subunit alpha: Msed_0525; 2-oxoglutarate/2-oxoacid ferredoxin oxidoreductase subunit beta: Msed_0524.
(2) Pyruvate => Phosphoenolpyruvate. ATP + Pyruvate + H2O <=> AMP + Phosphoenolpyruvate + Orthophosphate (R00199, EC 2.7.9.2). Catalysed by pyruvate, water dikinase: Msed_0431, Msed_1694.
(3) Phosphoenolpyruvate => Oxaloacetate. Orthophosphate + Oxaloacetate <=> H2O + Phosphoenolpyruvate + CO2 (R00345, EC 4.1.1.31). Catalysed by phosphoenolpyruvate carboxylase: Msed_0756.
(4) Oxaloacetate <=> (S)-Malate. (S)-Malate + NAD+ <=> Oxaloacetate + NADH + H+ (R00342, EC 1.1.1.37). Catalysed by malate dehydrogenase: Msed_0455.
(5) (S)-Malate <=> Fumarate. (S)-Malate <=> Fumarate + H2O (R01082, EC 4.2.1.2). Catalysed by fumarate hydratase subunit alpha: Msed_1116; fumarate hydratase subunit beta: Msed_1115; fumarate hydratase, class II: Msed_1462.
(6) Fumarate <=> Succinate. Quinone + Succinate <=> Hydroquinone + Fumarate (R02164, EC 1.3.5.1). Catalysed by succinate dehydrogenase flavoprotein subunit: Msed_0677, Msed_1114; succinate dehydrogenase iron-sulfur subunit: Msed_0676; succinate dehydrogenase cytochrome b subunit: Msed_0675, Msed_1113; succinate dehydrogenase membrane anchor subunit: Msed_1112; succinate dehydrogenase subunit D: Msed_0674.
(7) Succinate <=> Succinyl-CoA. ATP + Succinate + CoA <=> ADP + Orthophosphate + Succinyl-CoA (R00405, EC 6.2.1.5). Catalysed by succinyl-CoA synthetase alpha subunit: Msed_1581; succinyl-CoA synthetase beta subunit: Msed_1582.
(8) Succinyl-CoA => Succinate semialdehyde. Reaction R09280 (Msed_0709, Msed_1119, Msed_1774), as in step 10 of module M00375.
(9) Succinate semialdehyde <=> 4-Hydroxybutanoic acid. Reaction R09281 (Msed_1424), as in step 11 of module M00375.
(10) 4-Hydroxybutanoic acid => 4-Hydroxybutyryl-CoA. Reaction R09279 (Msed_0406, Msed_1422, Msed_0394), as in step 12 of module M00375.
(11) 4-Hydroxybutyryl-CoA <=> Crotonoyl-CoA. Reaction R10782 (Msed_1220, Msed_1321), as in step 13 of module M00375.
(12) Crotonoyl-CoA <=> (S)-3-Hydroxybutanoyl-CoA. Reaction R03026 (Msed_0389, Msed_0399, Msed_1423), as in step 14 of module M00375.
(13) (S)-3-Hydroxybutanoyl-CoA <=> Acetoacetyl-CoA. Reaction R01975 (Msed_0389, Msed_0399, Msed_1423), as in step 15 of module M00375.
(14) Acetoacetyl-CoA <=> Acetyl-CoA. Reaction R00238 (Msed_0270, Msed_0271, Msed_0386, Msed_0396, Msed_0656, Msed_1290, Msed_1647), as in step 16 of module M00375.

Citrate cycle (TCA cycle, Krebs cycle) (module M00009, complete in this genome):
(1) Acetyl-CoA + Oxaloacetate <=> Citrate. Citrate + CoA <=> Acetyl-CoA + H2O + Oxaloacetate (R00351, EC 2.3.3.1, 2.3.3.5). Catalysed by citrate synthase: Msed_0281; 2-methylcitrate synthase: Msed_1522.
(2) Citrate => Isocitrate. Citrate <=> cis-Aconitate + H2O (R01325, EC 4.2.1.3). Catalysed by aconitate hydratase: Msed_1467. Then: Isocitrate <=> cis-Aconitate + H2O (R01900, EC 4.2.1.3). Catalysed by aconitate hydratase: Msed_1467. Alternatively: Citrate <=> Isocitrate (R01324, EC 4.2.1.3). Catalysed by aconitate hydratase: Msed_1467.
(3) Isocitrate => 2-Oxoglutarate. Isocitrate + NADP+ <=> Oxalosuccinate + NADPH + H+ (R01899, EC 1.1.1.42). Catalysed by isocitrate dehydrogenase: Msed_0703. Then: Oxalosuccinate <=> 2-Oxoglutarate + CO2 (R00268, EC 1.1.1.42). Catalysed by isocitrate dehydrogenase: Msed_0703. Alternatively: Isocitrate + NADP+ <=> 2-Oxoglutarate + CO2 + NADPH + H+ (R00267, EC 1.1.1.42). Catalysed by isocitrate dehydrogenase: Msed_0703.
(4) 2-Oxoglutarate + Enzyme N6-(lipoyl)lysine => [Dihydrolipoyllysine-residue succinyltransferase] S-succinyldihydrolipoyllysine. Reaction R00621 then R03316 or R01700. No gene is listed for this step.
(5) [Dihydrolipoyllysine-residue succinyltransferase] S-succinyldihydrolipoyllysine => Succinyl-CoA + Enzyme N6-(dihydrolipoyl)lysine. Reaction R02570. No gene is listed for this step.
(6) Enzyme N6-(dihydrolipoyl)lysine => Enzyme N6-(lipoyl)lysine. Enzyme N6-(dihydrolipoyl)lysine + NAD+ <=> Enzyme N6-(lipoyl)lysine + NADH + H+ (R07618, EC 1.8.1.4). Catalysed by dihydrolipoyl dehydrogenase: Msed_1091, Msed_1551, Msed_1971, Msed_2009.
  Alternative to steps 4-5: 2-Oxoglutarate <=> Succinyl-CoA. 2 Reduced ferredoxin + Succinyl-CoA + CO2 + 2 H+ <=> 2 Oxidized ferredoxin + 2-Oxoglutarate + CoA (R01197, EC 1.2.7.11, 1.2.7.3). Catalysed by 2-oxoglutarate/2-oxoacid ferredoxin oxidoreductase subunit alpha: Msed_0525; 2-oxoglutarate/2-oxoacid ferredoxin oxidoreductase subunit beta: Msed_0524.
(7) Succinyl-CoA <=> Succinate. Reaction R00405 (Msed_1581, Msed_1582), as in step 7 of module M00374. Alternatively: Succinyl-CoA + Acetate <=> Acetyl-CoA + Succinate (R10343, EC 2.8.3.18). Catalysed by succinyl-CoA:acetate CoA-transferase: Msed_1217.
(8) Succinate <=> Fumarate. Reaction R02164 (Msed_0677, Msed_1114, Msed_0676, Msed_0675, Msed_1113, Msed_1112, Msed_0674), as in step 6 of module M00374.
(9) Fumarate <=> (S)-Malate. Reaction R01082 (Msed_1116, Msed_1115, Msed_1462), as in step 5 of module M00374.
(10) (S)-Malate <=> Oxaloacetate. Reaction R00342 (Msed_0455), as in step 4 of module M00374.

Glycolysis, core module involving three-carbon compounds (module M00002, complete in this genome):
(1) Glycerone phosphate <=> D-Glyceraldehyde 3-phosphate. D-Glyceraldehyde 3-phosphate <=> Glycerone phosphate (R01015, EC 5.3.1.1). Catalysed by triosephosphate isomerase (TIM): Msed_1451.
(2) D-Glyceraldehyde 3-phosphate <=> 3-Phospho-D-glyceroyl phosphate. D-Glyceraldehyde 3-phosphate + Orthophosphate + NAD+ <=> 3-Phospho-D-glyceroyl phosphate + NADH + H+ (R01061, EC 1.2.1.59). Catalysed by glyceraldehyde-3-phosphate dehydrogenase (NAD(P)+) (phosphorylating): Msed_1652. Alternatively: D-Glyceraldehyde 3-phosphate + Orthophosphate + NADP+ <=> 3-Phospho-D-glyceroyl phosphate + NADPH + H+ (R01063, EC 1.2.1.59). Catalysed by glyceraldehyde-3-phosphate dehydrogenase (NAD(P)+) (phosphorylating): Msed_1652.
(3) 3-Phospho-D-glyceroyl phosphate <=> 3-Phospho-D-glycerate. ATP + 3-Phospho-D-glycerate <=> ADP + 3-Phospho-D-glyceroyl phosphate (R01512, EC 2.7.2.3). Catalysed by phosphoglycerate kinase: Msed_1653.
(4) 3-Phospho-D-glycerate <=> 2-Phospho-D-glycerate. 2-Phospho-D-glycerate <=> 3-Phospho-D-glycerate (R01518, EC 5.4.2.11, 5.4.2.12). Catalysed by 2,3-bisphosphoglycerate-dependent phosphoglycerate mutase: Msed_0773; 2,3-bisphosphoglycerate-independent phosphoglycerate mutase: Msed_2238.
(5) 2-Phospho-D-glycerate <=> Phosphoenolpyruvate. 2-Phospho-D-glycerate <=> Phosphoenolpyruvate + H2O (R00658, EC 4.2.1.11). Catalysed by enolase 1/2/3: Msed_1668.
(6) Phosphoenolpyruvate => Pyruvate. ATP + Pyruvate <=> ADP + Phosphoenolpyruvate (R00200, EC 2.7.1.40). Catalysed by pyruvate kinase: Msed_1412.

Semi-phosphorylative Entner-Doudoroff pathway, gluconate/galactonate => glycerate-3P (module M00633, complete in this genome):
(1) D-Gluconic acid => 2-Dehydro-3-deoxy-D-gluconate. D-Gluconic acid <=> 2-Dehydro-3-deoxy-D-gluconate + H2O (R01538, EC 4.2.1.140). Catalysed by gluconate/galactonate dehydratase: Msed_1303.
(2) 2-Dehydro-3-deoxy-D-gluconate => 2-Dehydro-3-deoxy-6-phospho-D-gluconate. ATP + 2-Dehydro-3-deoxy-D-gluconate <=> ADP + 2-Dehydro-3-deoxy-6-phospho-D-gluconate (R01541, EC 2.7.1.178). Catalysed by 2-dehydro-3-deoxyglucono/galactono-kinase: Msed_1297.
(3) 2-Dehydro-3-deoxy-6-phospho-D-gluconate <=> D-Glyceraldehyde 3-phosphate + Pyruvate (R05605, EC 4.1.2.55). Catalysed by 2-dehydro-3-deoxy-phosphogluconate/2-dehydro-3-deoxy-6-phosphogalactonate aldolase: Msed_1296.
(4) New starting compound: D-Galactonate => 2-Dehydro-3-deoxy-D-galactonate. D-Galactonate <=> 2-Dehydro-3-deoxy-D-galactonate + H2O (R03033, EC 4.2.1.140). Catalysed by gluconate/galactonate dehydratase: Msed_1303.
(5) 2-Dehydro-3-deoxy-D-galactonate => 2-Dehydro-3-deoxy-6-phospho-D-galactonate. ATP + 2-Dehydro-3-deoxy-D-galactonate <=> ADP + 2-Dehydro-3-deoxy-6-phospho-D-galactonate (R03387, EC 2.7.1.178). Catalysed by 2-dehydro-3-deoxyglucono/galactono-kinase: Msed_1297.
(6) 2-Dehydro-3-deoxy-6-phospho-D-galactonate => D-Glyceraldehyde 3-phosphate. 2-Dehydro-3-deoxy-6-phospho-D-galactonate <=> Pyruvate + D-Glyceraldehyde 3-phosphate (R01064, EC 4.1.2.55). Catalysed by 2-dehydro-3-deoxy-phosphogluconate/2-dehydro-3-deoxy-6-phosphogalactonate aldolase: Msed_1296.
(7) D-Glyceraldehyde 3-phosphate => 3-Phospho-D-glycerate. D-Glyceraldehyde 3-phosphate + NADP+ + H2O <=> 3-Phospho-D-glycerate + NADPH + H+ (R01058, EC 1.2.1.90). Catalysed by glyceraldehyde-3-phosphate dehydrogenase [NAD(P)+]: Msed_1298. Alternatively: D-Glyceraldehyde 3-phosphate + NAD+ + H2O <=> 3-Phospho-D-glycerate + NADH + H+ (R10860, EC 1.2.1.90). Catalysed by glyceraldehyde-3-phosphate dehydrogenase [NAD(P)+]: Msed_1298.

Methylcitrate cycle (module M00982, complete in this genome):
(1) Oxaloacetate + Propanoyl-CoA <=> 2-Methylcitrate. 2-Methylcitrate + CoA <=> Propanoyl-CoA + Oxaloacetate + H2O (R00931, EC 2.3.3.5). Catalysed by 2-methylcitrate synthase: Msed_1522.
(2) 2-Methylcitrate => 2-Methyl-trans-aconitate. Reaction R11263. No gene is listed for this step.
(3) 2-Methyl-trans-aconitate => (Z)-But-2-ene-1,2,3-tricarboxylate. Reaction R11264. No gene is listed for this step.
  Alternative to steps 2-3: 2-Methylcitrate => (Z)-But-2-ene-1,2,3-tricarboxylate. 2-Methylcitrate <=> (Z)-But-2-ene-1,2,3-tricarboxylate + H2O (R04424, EC 4.2.1.79). Catalysed by 2-methylcitrate dehydratase: Msed_0278.
(4) (Z)-But-2-ene-1,2,3-tricarboxylate <=> (2S,3R)-3-Hydroxybutane-1,2,3-tricarboxylate. (2S,3R)-3-Hydroxybutane-1,2,3-tricarboxylate <=> (Z)-But-2-ene-1,2,3-tricarboxylate + H2O (R04425, EC 4.2.1.99). Catalysed by aconitate hydratase A / 2-methylisocitrate dehydratase: Msed_1467.
(5) (2S,3R)-3-Hydroxybutane-1,2,3-tricarboxylate <=> Succinate. (2S,3R)-3-Hydroxybutane-1,2,3-tricarboxylate <=> Pyruvate + Succinate (R00409, EC 4.1.3.30). Catalysed by methylisocitrate lyase: Msed_0279.
(6) Succinate <=> Fumarate. Reaction R02164 (Msed_0677, Msed_1114, Msed_0676, Msed_0675, Msed_1113, Msed_1112, Msed_0674), as in step 6 of module M00374.
(7) Fumarate <=> (S)-Malate. Reaction R01082 (Msed_1116, Msed_1115, Msed_1462), as in step 5 of module M00374.
(8) (S)-Malate <=> Oxaloacetate. Reaction R00342 (Msed_0455), as in step 4 of module M00374.

Glycine cleavage system (module M00621, complete in this genome):
(1) Glycine + Lipoylprotein <=> [Protein]-S8-aminomethyldihydrolipoyllysine + CO2 (R03425, EC 1.4.4.2). Catalysed by glycine cleavage system P protein (glycine dehydrogenase) subunit 1: Msed_1664; glycine cleavage system P protein (glycine dehydrogenase) subunit 2: Msed_1665.
(2) [Protein]-S8-aminomethyldihydrolipoyllysine + Tetrahydrofolate <=> Dihydrolipoylprotein + 5,10-Methylenetetrahydrofolate + Ammonia (R04125, EC 2.1.2.10). Catalysed by glycine cleavage system T protein (aminomethyltransferase): Msed_1663.
(3) Dihydrolipoylprotein => Lipoylprotein. Dihydrolipoylprotein + NAD+ <=> Lipoylprotein + NADH + H+ (R03815, EC 1.8.1.4). Catalysed by dihydrolipoyl dehydrogenase: Msed_1091, Msed_1551, Msed_1971, Msed_2009.
(4) From the substrate of step 2: Glycine + Tetrahydrofolate => Ammonia + 5,10-Methylenetetrahydrofolate. Glycine + Tetrahydrofolate + NAD+ <=> 5,10-Methylenetetrahydrofolate + Ammonia + CO2 + NADH + H+ (R01221, EC 1.4.1.27). Catalysed by glycine cleavage system P protein (glycine dehydrogenase) subunit 1: Msed_1664; glycine cleavage system P protein (glycine dehydrogenase) subunit 2: Msed_1665; dihydrolipoyl dehydrogenase: Msed_1091, Msed_1551, Msed_1971, Msed_2009; glycine cleavage system T protein (aminomethyltransferase): Msed_1663; glycine cleavage system H protein: Msed_1481, Msed_1570, Msed_1662.

Non-phosphorylative Entner-Doudoroff pathway, gluconate/galactonate => glycerate (module M00309, complete in this genome):
(1) D-Gluconic acid => 2-Dehydro-3-deoxy-D-gluconate. Reaction R01538 (Msed_1303), as in step 1 of module M00633.
(2) 2-Dehydro-3-deoxy-D-gluconate <=> D-Glyceraldehyde + Pyruvate (R08570, EC 4.1.2.55). Catalysed by 2-dehydro-3-deoxy-phosphogluconate/2-dehydro-3-deoxy-6-phosphogalactonate aldolase: Msed_1296.
(3) New starting compound: D-Galactonate => 2-Dehydro-3-deoxy-D-galactonate. Reaction R03033 (Msed_1303), as in step 4 of module M00633.
(4) 2-Dehydro-3-deoxy-D-galactonate => D-Glyceraldehyde + Pyruvate. 2-Dehydro-3-deoxy-D-galactonate <=> Pyruvate + D-Glyceraldehyde (R10616, EC 4.1.2.55). Catalysed by 2-dehydro-3-deoxy-phosphogluconate/2-dehydro-3-deoxy-6-phosphogalactonate aldolase: Msed_1296.
(5) D-Glyceraldehyde => D-Glycerate. D-Glyceraldehyde + H2O + Acceptor <=> D-Glycerate + Reduced acceptor (R10324, EC 1.2.99.8). Catalysed by glyceraldehyde dehydrogenase large subunit: Msed_0297; glyceraldehyde dehydrogenase medium subunit: Msed_0299; glyceraldehyde dehydrogenase small subunit: Msed_0298.

Pentose phosphate pathway, archaea, fructose-6P => ribose-5P (module M00580, complete in this genome):
(1) D-Fructose 6-phosphate <=> D-arabino-Hex-3-ulose 6-phosphate. D-arabino-Hex-3-ulose 6-phosphate <=> D-Fructose 6-phosphate (R05339, EC 5.3.1.27). Catalysed by 6-phospho-3-hexuloisomerase: Msed_0236.
(2) D-arabino-Hex-3-ulose 6-phosphate <=> D-Ribulose 5-phosphate. D-Ribulose 5-phosphate + Formaldehyde <=> D-arabino-Hex-3-ulose 6-phosphate (R05338, EC 4.1.2.43). Catalysed by 3-hexulose-6-phosphate synthase: Msed_0227.
(3) D-Ribulose 5-phosphate <=> D-Ribose 5-phosphate. D-Ribose 5-phosphate <=> D-Ribulose 5-phosphate (R01056, EC 5.3.1.6). Catalysed by ribose 5-phosphate isomerase A: Msed_2287.

Glycolysis (Embden-Meyerhof pathway), glucose => pyruvate (module M00001, partly present):
(1) alpha-D-Glucose => alpha-D-Glucose 6-phosphate. Reaction R01786 or R02189 or R09085. No gene is listed for this step.
(2) alpha-D-Glucose 6-phosphate <=> D-Fructose 6-phosphate (R13199, EC 5.3.1.9). Catalysed by glucose/mannose-6-phosphate isomerase: Msed_1856, Msed_2078.
(3) D-Fructose 6-phosphate => D-Fructose 1,6-bisphosphate. Reaction R00756 or R05805. No gene is listed for this step.
(4) D-Fructose 1,6-bisphosphate <=> Glycerone phosphate + D-Glyceraldehyde 3-phosphate (R01068, EC 4.1.2.13). Catalysed by fructose 1,6-bisphosphate aldolase/phosphatase: Msed_2259; fructose-bisphosphate aldolase, class I: Msed_0237.
(5) Glycerone phosphate <=> D-Glyceraldehyde 3-phosphate. Reaction R01015 (Msed_1451), as in step 1 of module M00002.
(6) D-Glyceraldehyde 3-phosphate <=> 3-Phospho-D-glyceroyl phosphate. Reaction R01061 (Msed_1652), as in step 2 of module M00002. Alternatively: Reaction R01063 (Msed_1652), as in step 2 of module M00002.
(7) 3-Phospho-D-glyceroyl phosphate <=> 3-Phospho-D-glycerate. Reaction R01512 (Msed_1653), as in step 3 of module M00002.
(8) 3-Phospho-D-glycerate <=> 2-Phospho-D-glycerate. Reaction R01518 (Msed_0773, Msed_2238), as in step 4 of module M00002.
(9) 2-Phospho-D-glycerate <=> Phosphoenolpyruvate. Reaction R00658 (Msed_1668), as in step 5 of module M00002.
(10) Phosphoenolpyruvate => Pyruvate. Reaction R00200 (Msed_1412), as in step 6 of module M00002.

Formaldehyde assimilation, serine pathway (module M00346, partly present):
(1) Glycine => L-Serine. 5,10-Methylenetetrahydrofolate + Glycine + H2O <=> Tetrahydrofolate + L-Serine (R00945, EC 2.1.2.1). Catalysed by glycine hydroxymethyltransferase: Msed_1650.
(2) L-Serine => Hydroxypyruvate. Reaction R00588. No gene is listed for this step.
(3) Hydroxypyruvate => D-Glycerate. Reaction R01388. No gene is listed for this step.
(4) D-Glycerate => 2-Phospho-D-glycerate. D-Glycerate + ATP <=> 2-Phospho-D-glycerate + ADP (R08572, EC 2.7.1.165). Catalysed by glycerate 2-kinase: Msed_2013.
(5) 2-Phospho-D-glycerate <=> Phosphoenolpyruvate. Reaction R00658 (Msed_1668), as in step 5 of module M00002.
(6) Phosphoenolpyruvate => Oxaloacetate. Reaction R00345 (Msed_0756), as in step 3 of module M00374.
(7) Oxaloacetate <=> (S)-Malate. Reaction R00342 (Msed_0455), as in step 4 of module M00374.
(8) (S)-Malate => L-Malyl-CoA. Reaction R01256. No gene is listed for this step.
(9) L-Malyl-CoA <=> Glyoxylate. Reaction R00473. No gene is listed for this step.
(10) Glyoxylate => Glycine. Reaction R00588. No gene is listed for this step.

Pentose phosphate pathway, non-oxidative phase, fructose-6P => ribose-5P (module M00007, partly present):
(1) D-Fructose 6-phosphate + D-Glyceraldehyde 3-phosphate <=> D-Erythrose 4-phosphate + D-Xylulose 5-phosphate (R01067, EC 2.2.1.1). Catalysed by transketolase: Msed_1878, Msed_1879.
(2) D-Erythrose 4-phosphate + D-Fructose 6-phosphate <=> Sedoheptulose 7-phosphate + D-Glyceraldehyde 3-phosphate. Reaction R08575. No gene is listed for this step.
(3) Sedoheptulose 7-phosphate + D-Glyceraldehyde 3-phosphate <=> D-Ribose 5-phosphate + D-Xylulose 5-phosphate (R01641, EC 2.2.1.1). Catalysed by transketolase: Msed_1878, Msed_1879.
(4) D-Xylulose 5-phosphate <=> D-Ribulose 5-phosphate. Reaction R01529. No gene is listed for this step.
(5) D-Ribulose 5-phosphate <=> D-Ribose 5-phosphate. Reaction R01056 (Msed_2287), as in step 3 of module M00580.

Further reactions:
  L-erythro-3-Methylmalyl-CoA <=> 2-Methylfumaryl-CoA. L-erythro-3-Methylmalyl-CoA <=> 2-Methylfumaryl-CoA + H2O (R05076, EC 4.2.1.148). Catalysed by 2-methylfumaryl-CoA hydratase: Msed_1216.
  (2S)-Ethylmalonyl-CoA <=> (2R)-Ethylmalonyl-CoA (R09979, EC 5.1.99.1). Catalysed by methylmalonyl-CoA/ethylmalonyl-CoA epimerase: Msed_0639.
  D-Fructose 1,6-bisphosphate => D-Fructose 6-phosphate. D-Fructose 1,6-bisphosphate + H2O <=> D-Fructose 6-phosphate + Orthophosphate (R00762, EC 3.1.3.11). Catalysed by fructose 1,6-bisphosphate aldolase/phosphatase: Msed_2259.
  D-Erythrose 4-phosphate + Glycerone phosphate => Sedoheptulose 1,7-bisphosphate. Sedoheptulose 1,7-bisphosphate <=> Glycerone phosphate + D-Erythrose 4-phosphate (R01829, EC 4.1.2.13). Catalysed by fructose-bisphosphate aldolase, class I: Msed_0237.
  (S)-Malate <=> Pyruvate. (S)-Malate + NAD+ <=> Pyruvate + CO2 + NADH + H+ (R00214, EC 1.1.1.38). Catalysed by malate dehydrogenase (oxaloacetate-decarboxylating): Msed_0031, Msed_1054.
  Coenzyme M 7-mercaptoheptanoylthreonine-phosphate heterodisulfide => Coenzyme B + Coenzyme M. Coenzyme B + Coenzyme M + 2 Oxidized ferredoxin <=> Coenzyme M 7-mercaptoheptanoylthreonine-phosphate heterodisulfide + 2 Reduced ferredoxin + 2 H+ (R11931, EC 1.8.7.3). Catalysed by heterodisulfide reductase subunit A2: Msed_1545; heterodisulfide reductase subunit B2: Msed_1542, Msed_1546; heterodisulfide reductase subunit C2: Msed_1543, Msed_1547.
  Coenzyme M 7-mercaptoheptanoylthreonine-phosphate heterodisulfide => Coenzyme B + Coenzyme M. Coenzyme B + Coenzyme M + 2 Coenzyme F420 + 2 Reduced ferredoxin + 2 H+ <=> Coenzyme M 7-mercaptoheptanoylthreonine-phosphate heterodisulfide + 2 Reduced coenzyme F420 + 2 Oxidized ferredoxin (R11928, EC 1.8.98.4). Catalysed by heterodisulfide reductase subunit A2: Msed_1545; heterodisulfide reductase subunit B2: Msed_1542, Msed_1546; heterodisulfide reductase subunit C2: Msed_1543, Msed_1547.
  Coenzyme M 7-mercaptoheptanoylthreonine-phosphate heterodisulfide => Coenzyme B + Coenzyme M. Coenzyme B + Coenzyme M + 2 Reduced ferredoxin + 2 H+ <=> Coenzyme M 7-mercaptoheptanoylthreonine-phosphate heterodisulfide + 2 Oxidized ferredoxin + 2 Hydrogen (R11943, EC 1.8.98.5). Catalysed by heterodisulfide reductase subunit A2: Msed_1545; heterodisulfide reductase subunit B2: Msed_1542, Msed_1546; heterodisulfide reductase subunit C2: Msed_1543, Msed_1547.
  Coenzyme M 7-mercaptoheptanoylthreonine-phosphate heterodisulfide => Coenzyme B + Coenzyme M. Coenzyme B + Coenzyme M + 2 Reduced ferredoxin + 2 CO2 + 2 H+ <=> Coenzyme M 7-mercaptoheptanoylthreonine-phosphate heterodisulfide + 2 Oxidized ferredoxin + 2 Formate (R11944, EC 1.8.98.6). Catalysed by heterodisulfide reductase subunit A2: Msed_1545; heterodisulfide reductase subunit B2: Msed_1542, Msed_1546; heterodisulfide reductase subunit C2: Msed_1543, Msed_1547.
  Acetate => Acetyl-CoA. ATP + Acetate + CoA <=> AMP + Diphosphate + Acetyl-CoA (R00235, EC 6.2.1.1). Catalysed by acetyl-CoA synthetase: Msed_0267, Msed_1291, Msed_1353.
  3-Phospho-D-glycerate => 3-Phosphonooxypyruvate. 3-Phospho-D-glycerate + NAD+ <=> 3-Phosphonooxypyruvate + NADH + H+ (R01513, EC 1.1.1.95). Catalysed by D-3-phosphoglycerate dehydrogenase / 2-oxoglutarate reductase: Msed_1675.
  D-Ribose 5-phosphate <=> 5-Phospho-alpha-D-ribose 1-diphosphate. ATP + D-Ribose 5-phosphate <=> AMP + 5-Phospho-alpha-D-ribose 1-diphosphate (R01049, EC 2.7.6.1). Catalysed by ribose-phosphate pyrophosphokinase: Msed_1790.
  2-Oxoglutarate <=> L-Glutamate. L-Glutamate + NADP+ + H2O <=> 2-Oxoglutarate + Ammonia + NADPH + H+ (R00248, EC 1.4.1.3). Catalysed by glutamate dehydrogenase (NAD(P)+): Msed_2074.
  (S)-Malate <=> Acetyl-CoA + Glyoxylate. (S)-Malate + CoA <=> Acetyl-CoA + H2O + Glyoxylate (R00472, EC 2.3.3.9). Catalysed by malate synthase: Msed_1042.
  Pyruvate => Acetyl-CoA. Pyruvate + CoA + NAD+ <=> Acetyl-CoA + CO2 + NADH + H+ (R00209, EC 1.2.1.104). Catalysed by dihydrolipoyl dehydrogenase: Msed_1091, Msed_1551, Msed_1971, Msed_2009.
  2-Oxoglutarate => Succinyl-CoA. 2-Oxoglutarate + CoA + NAD+ <=> Succinyl-CoA + CO2 + NADH + H+ (R08549, EC 1.2.1.105). Catalysed by dihydrolipoyl dehydrogenase: Msed_1091, Msed_1551, Msed_1971, Msed_2009.
  alpha-D-Glucose 6-phosphate <=> beta-D-Fructose 6-phosphate (R02740, EC 5.3.1.9). Catalysed by glucose/mannose-6-phosphate isomerase: Msed_1856, Msed_2078.
  L-Serine => Ammonia + Pyruvate. L-Serine <=> Pyruvate + Ammonia (R00220, EC 4.3.1.19). Catalysed by threonine dehydratase: Msed_0011.
  Formate => CO2. Formate + NAD+ <=> H+ + CO2 + NADH (R00519, EC 1.17.1.9). Catalysed by formate dehydrogenase major subunit: Msed_1318, Msed_1457.
  D-Glucose + NADP+ <=> D-Glucono-1,5-lactone + NADPH + H+ (R07147, EC 1.1.1.359). Catalysed by aldose 1-dehydrogenase [NAD(P)+]: Msed_1301.

Modules complete in this genome:
  Non-phosphorylative Entner-Doudoroff pathway, gluconate/galactonate => glycerate (M00309)
  Dicarboxylate-hydroxybutyrate cycle (M00374)
  Citrate cycle, first carbon oxidation, oxaloacetate => 2-oxoglutarate (M00010)
  Citrate cycle, second carbon oxidation, 2-oxoglutarate => oxaloacetate (M00011)
  Glycolysis, core module involving three-carbon compounds (M00002)
  PRPP biosynthesis, ribose-5P => PRPP (M00005)
  Hydroxypropionate-hydroxybutylate cycle (M00375)
  Citrate cycle (TCA cycle, Krebs cycle) (M00009)
  Propanoyl-CoA metabolism, propanoyl-CoA => succinyl-CoA (M00741)
  Glycine cleavage system (M00621)
  Semi-phosphorylative Entner-Doudoroff pathway, gluconate/galactonate => glycerate-3P (M00633)
  Pentose phosphate pathway, archaea, fructose-6P => ribose-5P (M00580)
  CAM (Crassulacean acid metabolism), dark (M00168)
  Pyruvate oxidation, pyruvate => acetyl-CoA (M00307)
  Methylcitrate cycle (M00982)
